# Phosphatidylethanolamine Biosynthesis PE(14:0/20:4(7E,9E,11Z,13E)-3OH(5S,6R,15S)) (SMP0127108, PW128727)

Organism: Homo sapiens
Category: Metabolite Pathway / Metabolic

## Description
Phosphatidylethanolamines (PE) are a class of phospholipids that incorporate a phosphoric acid headgroup into a diacylglycerol backbone. They are the second most abundant phospholipid in eukaryotic cell membranes, and contrary to phosphatidylcholine, it is concentrated with phosphatidylserine in the cell membrane's inner leaflet. In Homo sapiens, there exist two phosphatidylethanolamine biosynthesis pathways. In the visualization, all enzymes that are dark green in colour are membrane-localized. The first pathway synthesizes phosphatidylethanolamine from ethanolamine via the Kennedy pathway. First, the cytosol-localized enzyme choline/ethanolamine kinase catalyzes the conversion of choline into phosphocholine. Second, choline-phosphate cytidylyltransferase, localized to the endoplasmic reticulum membrane, catalyzes the conversion of phosphocholine to CDP-choline. Last, choline/ethanolaminephosphotransferase catalyzes phosphatidylcholine biosynthesis from CDP-choline. It requires either magnesium or manganese ions as cofactors. Phosphatidylethanolamine is also synthesized from phosphatidylserine at the mitochondrial inner membrane by phosphatidylserine decarboxylase. Phosphatidylserine, itself, is synthesized using a base-exchange reaction with phosphatidylcholine. This reaction is catalyzed by phosphatidylserine synthase which is located in the endoplasmic reticulum membrane.

## Proteins
Choline/ethanolamine kinase (CHKB, Q9Y259); Ethanolamine-phosphate cytidylyltransferase (PCYT2, Q99447); PhosphatidylSerine SYnthase; Choline/EthanolaminePhosphoTransferase

## Genes in the diagram
CHKA, PTDSS1, PISD, CEPT1

## Metabolites
Adenosine diphosphate; Adenosine triphosphate; Carbon dioxide; CDP-ethanolamine; Choline; Cytidine monophosphate; Cytidine triphosphate; Ethanolamine; Hydrogen Ion; L-Serine; O-Phosphoethanolamine; Phosphatidylcholine; Pyrophosphate

## Reactions among these elements
1. Ethanolamine + Adenosine triphosphate => O-Phosphoethanolamine + Adenosine diphosphate + Hydrogen Ion; catalyst: Choline/ethanolamine kinase (CHKA)
2. Cytidine triphosphate + O-Phosphoethanolamine => Pyrophosphate + CDP-ethanolamine; catalyst: Ethanolamine-phosphate cytidylyltransferase (PCYT2)

## References
PMID 22791820, PMID 10893425, PMID 19915674, PMID 1618328, PMID 16554811, PMID 15489334, PMID 9083101, PMID 14702039